Pathway: Biosynthesis of nucleotide sugars - Egibacter rhizosphaerae
KEGG pathway erz01250
Organism: Egibacter rhizosphaerae (Prokaryotes > Bacteria > Actinomycetota > Egibacter)
Derived from the reference map by orthology, which does not show that the pathway is active here.
Class: Pathway map

UDP-MurNAc biosynthesis, Fru-6P => UDP-MurNAc (module M00995, complete in this genome):
1) D-Fructose 6-phosphate => D-Glucosamine 6-phosphate. L-Glutamine + D-Fructose 6-phosphate <=> L-Glutamate + D-Glucosamine 6-phosphate (R00768, EC 2.6.1.16). Catalysed by glutamine---fructose-6-phosphate transaminase (isomerizing): ER308_06430, glmS (ER308_14075).
2) D-Glucosamine 6-phosphate => alpha-D-Glucosamine 1-phosphate. alpha-D-Glucosamine 1-phosphate <=> D-Glucosamine 6-phosphate (R02060, EC 5.4.2.10). Catalysed by phosphoglucosamine mutase: ER308_13515.
3) alpha-D-Glucosamine 1-phosphate => N-Acetyl-alpha-D-glucosamine 1-phosphate. Acetyl-CoA + alpha-D-Glucosamine 1-phosphate <=> CoA + N-Acetyl-alpha-D-glucosamine 1-phosphate (R05332, EC 2.3.1.157). Catalysed by bifunctional UDP-N-acetylglucosamine pyrophosphorylase / glucosamine-1-phosphate N-acetyltransferase: glmU (ER308_17035).
4) N-Acetyl-alpha-D-glucosamine 1-phosphate => UDP-N-acetyl-alpha-D-glucosamine. UTP + N-Acetyl-alpha-D-glucosamine 1-phosphate <=> Diphosphate + UDP-N-acetyl-alpha-D-glucosamine (R00416, EC 2.7.7.23). Catalysed by bifunctional UDP-N-acetylglucosamine pyrophosphorylase / glucosamine-1-phosphate N-acetyltransferase: glmU.
5) UDP-N-acetyl-alpha-D-glucosamine => UDP-N-acetyl-3-(1-carboxyvinyl)-D-glucosamine. Phosphoenolpyruvate + UDP-N-acetyl-alpha-D-glucosamine <=> UDP-N-acetyl-3-(1-carboxyvinyl)-D-glucosamine + Orthophosphate (R00660, EC 2.5.1.7). Catalysed by UDP-N-acetylglucosamine 1-carboxyvinyltransferase: murA (ER308_05875), murA (ER308_13745).
6) UDP-N-acetyl-3-(1-carboxyvinyl)-D-glucosamine => UDP-N-acetylmuramate. UDP-N-acetylmuramate + NAD+ <=> UDP-N-acetyl-3-(1-carboxyvinyl)-D-glucosamine + NADH + H+ (R03191, EC 1.3.1.98). Catalysed by UDP-N-acetylmuramate dehydrogenase: ER308_03260. Alternatively: UDP-N-acetylmuramate + NADP+ <=> UDP-N-acetyl-3-(1-carboxyvinyl)-D-glucosamine + NADPH + H+ (R03192, EC 1.3.1.98). Catalysed by UDP-N-acetylmuramate dehydrogenase: ER308_03260.

dTDP-L-Rha biosynthesis, Glc-1P => dTDP-L-Rha (module M00793, complete in this genome):
1) D-Glucose 1-phosphate => dTDP-glucose. dTTP + D-Glucose 1-phosphate <=> Diphosphate + dTDP-glucose (R02328, EC 2.7.7.24). Catalysed by glucose-1-phosphate thymidylyltransferase: ER308_12520.
2) dTDP-glucose => dTDP-4-oxo-6-deoxy-D-glucose. dTDP-glucose <=> dTDP-4-oxo-6-deoxy-D-glucose + H2O (R06513, EC 4.2.1.46). Catalysed by dTDP-glucose 4,6-dehydratase: rfbB (ER308_12495), ER308_14160.
3) dTDP-4-oxo-6-deoxy-D-glucose <=> dTDP-4-dehydro-beta-L-rhamnose (R06514, EC 5.1.3.13). Catalysed by dTDP-4-dehydrorhamnose 3,5-epimerase: ER308_12485.
4) dTDP-4-dehydro-beta-L-rhamnose => dTDP-L-rhamnose. dTDP-L-rhamnose + NADP+ <=> dTDP-4-dehydro-beta-L-rhamnose + NADPH + H+ (R02777, EC 1.1.1.133). Catalysed by dTDP-4-dehydrorhamnose reductase: rfbD (ER308_12490).

UDP-Glc biosynthesis, Glc => UDP-Glc (module M00549, complete in this genome):
1) alpha-D-Glucose => alpha-D-Glucose 6-phosphate. ATP + alpha-D-Glucose <=> ADP + alpha-D-Glucose 6-phosphate (R01786, EC 2.7.1.2). Catalysed by glucokinase: ER308_00310, ER308_09210.
2) alpha-D-Glucose 6-phosphate => D-Glucose 1-phosphate. D-Glucose 1-phosphate <=> alpha-D-Glucose 6-phosphate (R00959, EC 5.4.2.2). Catalysed by phosphoglucomutase: ER308_05650.
3) D-Glucose 1-phosphate => UDP-glucose. UTP + D-Glucose 1-phosphate <=> Diphosphate + UDP-glucose (R00289, EC 2.7.7.9). Catalysed by UTP--glucose-1-phosphate uridylyltransferase: galU (ER308_16920).

GDP-Man biosynthesis, Fru-6P => GDP-Man (module M01000, complete in this genome):
1) D-Fructose 6-phosphate <=> D-Mannose 6-phosphate. D-Mannose 6-phosphate <=> D-Fructose 6-phosphate (R00772, EC 5.3.1.8). Catalysed by mannose-6-phosphate isomerase: ER308_05820; glucose/mannose-6-phosphate isomerase: ER308_06015.
2) D-Mannose 6-phosphate <=> D-Mannose 1-phosphate (R01818, EC 5.4.2.8). Catalysed by phosphomannomutase: manB (ER308_06395), ER308_17550.
3) D-Mannose 1-phosphate => GDP-mannose. GTP + D-Mannose 1-phosphate <=> Diphosphate + GDP-mannose (R00885, EC 2.7.7.13). Catalysed by mannose-1-phosphate guanylyltransferase: ER308_06420.

UDP-Gal biosynthesis, Gal => UDP-Gal (module M00554, complete in this genome):
1) alpha-D-Galactose => alpha-D-Galactose 1-phosphate. ATP + alpha-D-Galactose <=> ADP + alpha-D-Galactose 1-phosphate (R01092, EC 2.7.1.6). Catalysed by galactokinase: galK (ER308_19655).
2) alpha-D-Galactose 1-phosphate => UDP-alpha-D-galactose. UDP-glucose + alpha-D-Galactose 1-phosphate <=> D-Glucose 1-phosphate + UDP-alpha-D-galactose (R00955, EC 2.7.7.12). Catalysed by UDPglucose--hexose-1-phosphate uridylyltransferase: ER308_19650.

UDP-GlcA/GalA biosynthesis, UDP-Glc => UDP-GlcA => UDP-GalA (module M00999, complete in this genome):
1) UDP-glucose => UDP-glucuronate. UDP-glucose + H2O + 2 NAD+ <=> UDP-glucuronate + 2 NADH + 2 H+ (R00286, EC 1.1.1.22). Catalysed by UDPglucose 6-dehydrogenase: ER308_14170.
2) UDP-glucuronate <=> UDP-D-galacturonate (R01385, EC 5.1.3.6). Catalysed by UDP-glucuronate 4-epimerase: ER308_01800.

Further reactions:
* D-Glucose 1-phosphate => CDP-glucose. CTP + D-Glucose 1-phosphate <=> Diphosphate + CDP-glucose (R00956, EC 2.7.7.33). Catalysed by glucose-1-phosphate cytidylyltransferase: ER308_12420.
* UDP-N-acetyl-alpha-D-glucosamine => UDP-N-acetyl-2-amino-2-deoxy-D-glucuronate. UDP-N-acetyl-alpha-D-glucosamine + 2 NAD+ + H2O <=> UDP-N-acetyl-2-amino-2-deoxy-D-glucuronate + 2 NADH + 2 H+ (R00421, EC 1.1.1.136). Catalysed by UDP-N-acetyl-D-glucosamine dehydrogenase: ER308_14700.
* 1,6-Anhydro-N-acetyl-beta-muramate => N-Acetylmuramic acid 6-phosphate. ATP + 1,6-Anhydro-N-acetyl-beta-muramate + H2O <=> ADP + N-Acetylmuramic acid 6-phosphate (R12755, EC 2.7.1.170). Catalysed by anhydro-N-acetylmuramic acid kinase: ER308_06060.
* UDP-glucose <=> UDP-alpha-D-galactose (R00291, EC 5.1.3.2). Catalysed by UDP-glucose 4-epimerase: ER308_10600, ER308_12515, ER308_12590, ER308_15455, galE (ER308_18360).
* D-Glucose 1-phosphate => ADP-glucose. ATP + D-Glucose 1-phosphate <=> Diphosphate + ADP-glucose (R00948, EC 2.7.7.27). Catalysed by glucose-1-phosphate adenylyltransferase: glgC (ER308_20220).
* alpha-D-Glucose 6-phosphate <=> D-Fructose 6-phosphate (R13199, EC 5.3.1.9). Catalysed by glucose-6-phosphate isomerase: ER308_09575; glucose/mannose-6-phosphate isomerase: ER308_06015.
* D-Fructose => D-Fructose 6-phosphate. ATP + D-Fructose <=> ADP + D-Fructose 6-phosphate (R00760, EC 2.7.1.4). Catalysed by fructokinase: ER308_20705.

Modules complete in this genome:
* UDP-Glc biosynthesis, Glc => UDP-Glc (M00549)
* UDP-Gal biosynthesis, Gal => UDP-Gal (M00554)
* dTDP-L-Rha biosynthesis, Glc-1P => dTDP-L-Rha (M00793)
* UDP-GlcNAc biosynthesis, prokaryotes, Fru-6P => UDP-GlcNAc (M00909)
* UDP-MurNAc biosynthesis, Fru-6P => UDP-MurNAc (M00995)
* UDP-GlcA/GalA biosynthesis, UDP-Glc => UDP-GlcA => UDP-GalA (M00999)
* GDP-Man biosynthesis, Fru-6P => GDP-Man (M01000)
